Inositol phosphate metabolism in Salmonella enterica subsp enterica serovar Enteritidis str 77 0424
Subsystem of AGORA2 Salmonella enterica subsp enterica serovar Enteritidis str 77 0424, a genome-scale metabolic model of Salmonella enterica subsp enterica serovar Enteritidis str 77 0424, version 2.01. It holds 3 reactions and 1 gene.

1. Myo-Inositol 1-Phosphatase, EC 3.1.3.25
   Water + 1D-myo-inositol 1-phosphate(2-) → myo-inositol + hydrogenphosphate  (cytosol)
   Genes: SEEE0424_RS36680

2. Myo-Inositol 3-Phosphatase, EC 3.1.3.25
   Water + 1D-myo-inositol 3-phosphate(2-) → myo-inositol + hydrogenphosphate  (cytosol)
   Genes: SEEE0424_RS36680

3. Myo-Inositol 4-Phosphatase, EC 3.1.3.25
   Water + 1D-myo-inositol 4-phosphate(2-) → myo-inositol + hydrogenphosphate  (cytosol)
   Genes: SEEE0424_RS36680